Fatty acid metabolism - Agrobacterium larrymoorei
KEGG pathway alf01212
Organism: Agrobacterium larrymoorei (Prokaryotes > Bacteria > Alphaproteobacteria > Agrobacterium)
The steps and any description are KEGG's general ones. This genome's genes are matched to them by orthology.
Class: Pathway map

## Fatty acid biosynthesis, elongation (module M00083, complete in this genome)
1) Acetyl-[acyl-carrier protein] + Malonyl-[acyl-carrier protein] => Acetoacetyl-[acp]. Acetyl-[acyl-carrier protein] + Malonyl-[acyl-carrier protein] <=> Acetoacetyl-[acp] + CO2 + Acyl-carrier protein (R04355, EC 2.3.1.179, 2.3.1.41). Catalysed by 3-oxoacyl-[acyl-carrier-protein] synthase I: fabB (CFBP5473_00095); 3-oxoacyl-[acyl-carrier-protein] synthase II: CFBP5473_09595, CFBP5473_09600, fabF (CFBP5473_09885).
2) Acetoacetyl-[acp] => (3R)-3-Hydroxybutanoyl-[acyl-carrier protein]. (3R)-3-Hydroxybutanoyl-[acyl-carrier protein] + NADP+ <=> Acetoacetyl-[acp] + NADPH + H+ (R04533, EC 1.1.1.100). Catalysed by 3-oxoacyl-[acyl-carrier protein] reductase: CFBP5473_04780, fabG (CFBP5473_09895), CFBP5473_10510, CFBP5473_15050, CFBP5473_24845.
3) (3R)-3-Hydroxybutanoyl-[acyl-carrier protein] => But-2-enoyl-[acyl-carrier protein]. (3R)-3-Hydroxybutanoyl-[acyl-carrier protein] <=> But-2-enoyl-[acyl-carrier protein] + H2O (R04428, EC 4.2.1.59). Catalysed by 3-hydroxyacyl-[acyl-carrier protein] dehydratase / trans-2-decenoyl-[acyl-carrier protein] isomerase: fabA (CFBP5473_00100); 3-hydroxyacyl-[acyl-carrier-protein] dehydratase: fabZ (CFBP5473_07265), CFBP5473_09605.
4) But-2-enoyl-[acyl-carrier protein] => Butyryl-[acp]. Butyryl-[acp] + NAD+ <=> But-2-enoyl-[acyl-carrier protein] + NADH + H+ (R04429, EC 1.3.1.9). Catalysed by enoyl-[acyl-carrier protein] reductase I: fabI (CFBP5473_00090), fabI (CFBP5473_11890). Alternatively: Butyryl-[acp] + NADP+ <=> But-2-enoyl-[acyl-carrier protein] + NADPH + H+ (R04430, EC 1.3.1.10). Catalysed by enoyl-[acyl-carrier protein] reductase I: fabI.
5) Butyryl-[acp] + Malonyl-[acyl-carrier protein] => 3-Oxohexanoyl-[acp]. Butyryl-[acp] + Malonyl-[acyl-carrier protein] <=> 3-Oxohexanoyl-[acp] + CO2 + Acyl-carrier protein (R04952, EC 2.3.1.179, 2.3.1.41). Catalysed by 3-oxoacyl-[acyl-carrier-protein] synthase I: fabB; 3-oxoacyl-[acyl-carrier-protein] synthase II: CFBP5473_09595, CFBP5473_09600, fabF.
6) 3-Oxohexanoyl-[acp] => (3R)-3-Hydroxyhexanoyl-[acyl-carrier protein]. (3R)-3-Hydroxyhexanoyl-[acyl-carrier protein] + NADP+ <=> 3-Oxohexanoyl-[acp] + NADPH + H+ (R04953, EC 1.1.1.100). Catalysed by 3-oxoacyl-[acyl-carrier protein] reductase: CFBP5473_04780, fabG, CFBP5473_10510, CFBP5473_15050, CFBP5473_24845.
7) (3R)-3-Hydroxyhexanoyl-[acyl-carrier protein] => trans-Hex-2-enoyl-[acp]. (3R)-3-Hydroxyhexanoyl-[acyl-carrier protein] <=> trans-Hex-2-enoyl-[acp] + H2O (R04954, EC 4.2.1.59). Catalysed by 3-hydroxyacyl-[acyl-carrier protein] dehydratase / trans-2-decenoyl-[acyl-carrier protein] isomerase: fabA; 3-hydroxyacyl-[acyl-carrier-protein] dehydratase: fabZ, CFBP5473_09605.
8) trans-Hex-2-enoyl-[acp] => Hexanoyl-[acp]. Hexanoyl-[acp] + NAD+ <=> trans-Hex-2-enoyl-[acp] + NADH + H+ (R04955, EC 1.3.1.9). Catalysed by enoyl-[acyl-carrier protein] reductase I: fabI. Alternatively: Hexanoyl-[acp] + NADP+ <=> trans-Hex-2-enoyl-[acp] + NADPH + H+ (R04956, EC 1.3.1.10). Catalysed by enoyl-[acyl-carrier protein] reductase I: fabI.
9) Hexanoyl-[acp] + Malonyl-[acyl-carrier protein] => 3-Oxooctanoyl-[acp]. Hexanoyl-[acp] + Malonyl-[acyl-carrier protein] <=> 3-Oxooctanoyl-[acp] + CO2 + Acyl-carrier protein (R04957, EC 2.3.1.179, 2.3.1.41). Catalysed by 3-oxoacyl-[acyl-carrier-protein] synthase I: fabB; 3-oxoacyl-[acyl-carrier-protein] synthase II: CFBP5473_09595, CFBP5473_09600, fabF.
10) 3-Oxooctanoyl-[acp] => (3R)-3-Hydroxyoctanoyl-[acyl-carrier protein]. (3R)-3-Hydroxyoctanoyl-[acyl-carrier protein] + NADP+ <=> 3-Oxooctanoyl-[acp] + NADPH + H+ (R04536, EC 1.1.1.100). Catalysed by 3-oxoacyl-[acyl-carrier protein] reductase: CFBP5473_04780, fabG, CFBP5473_10510, CFBP5473_15050, CFBP5473_24845.
11) (3R)-3-Hydroxyoctanoyl-[acyl-carrier protein] => trans-Oct-2-enoyl-[acp]. (3R)-3-Hydroxyoctanoyl-[acyl-carrier protein] <=> trans-Oct-2-enoyl-[acp] + H2O (R04537, EC 4.2.1.59). Catalysed by 3-hydroxyacyl-[acyl-carrier protein] dehydratase / trans-2-decenoyl-[acyl-carrier protein] isomerase: fabA; 3-hydroxyacyl-[acyl-carrier-protein] dehydratase: fabZ, CFBP5473_09605.
12) trans-Oct-2-enoyl-[acp] => Octanoyl-[acp]. Octanoyl-[acp] + NAD+ <=> trans-Oct-2-enoyl-[acp] + NADH + H+ (R04958, EC 1.3.1.9). Catalysed by enoyl-[acyl-carrier protein] reductase I: fabI. Alternatively: Octanoyl-[acp] + NADP+ <=> trans-Oct-2-enoyl-[acp] + NADPH + H+ (R04959, EC 1.3.1.10). Catalysed by enoyl-[acyl-carrier protein] reductase I: fabI.
13) Octanoyl-[acp] + Malonyl-[acyl-carrier protein] => 3-Oxodecanoyl-[acp]. Octanoyl-[acp] + Malonyl-[acyl-carrier protein] <=> 3-Oxodecanoyl-[acp] + CO2 + Acyl-carrier protein (R04960, EC 2.3.1.179, 2.3.1.41). Catalysed by 3-oxoacyl-[acyl-carrier-protein] synthase I: fabB; 3-oxoacyl-[acyl-carrier-protein] synthase II: CFBP5473_09595, CFBP5473_09600, fabF.
14) 3-Oxodecanoyl-[acp] => (3R)-3-Hydroxydecanoyl-[acyl-carrier protein]. (3R)-3-Hydroxydecanoyl-[acyl-carrier protein] + NADP+ <=> 3-Oxodecanoyl-[acp] + NADPH (R04534, EC 1.1.1.100). Catalysed by 3-oxoacyl-[acyl-carrier protein] reductase: CFBP5473_04780, fabG, CFBP5473_10510, CFBP5473_15050, CFBP5473_24845.
15) (3R)-3-Hydroxydecanoyl-[acyl-carrier protein] => trans-Dec-2-enoyl-[acp]. (3R)-3-Hydroxydecanoyl-[acyl-carrier protein] <=> trans-Dec-2-enoyl-[acp] + H2O (R04535, EC 4.2.1.59). Catalysed by 3-hydroxyacyl-[acyl-carrier protein] dehydratase / trans-2-decenoyl-[acyl-carrier protein] isomerase: fabA; 3-hydroxyacyl-[acyl-carrier-protein] dehydratase: fabZ, CFBP5473_09605.
16) trans-Dec-2-enoyl-[acp] => Decanoyl-[acp]. Decanoyl-[acp] + NAD+ <=> trans-Dec-2-enoyl-[acp] + NADH + H+ (R04961, EC 1.3.1.9). Catalysed by enoyl-[acyl-carrier protein] reductase I: fabI. Alternatively: Decanoyl-[acp] + NADP+ <=> trans-Dec-2-enoyl-[acp] + NADPH + H+ (R04962, EC 1.3.1.10). Catalysed by enoyl-[acyl-carrier protein] reductase I: fabI.
17) Decanoyl-[acp] + Malonyl-[acyl-carrier protein] => 3-Oxododecanoyl-[acp]. Decanoyl-[acp] + Malonyl-[acyl-carrier protein] <=> 3-Oxododecanoyl-[acp] + CO2 + Acyl-carrier protein (R04963, EC 2.3.1.179, 2.3.1.41). Catalysed by 3-oxoacyl-[acyl-carrier-protein] synthase I: fabB; 3-oxoacyl-[acyl-carrier-protein] synthase II: CFBP5473_09595, CFBP5473_09600, fabF.
18) 3-Oxododecanoyl-[acp] => (3R)-3-Hydroxydodecanoyl-[acyl-carrier protein]. (3R)-3-Hydroxydodecanoyl-[acyl-carrier protein] + NADP+ <=> 3-Oxododecanoyl-[acp] + NADPH + H+ (R04964, EC 1.1.1.100). Catalysed by 3-oxoacyl-[acyl-carrier protein] reductase: CFBP5473_04780, fabG, CFBP5473_10510, CFBP5473_15050, CFBP5473_24845.
19) (3R)-3-Hydroxydodecanoyl-[acyl-carrier protein] => trans-Dodec-2-enoyl-[acp]. (3R)-3-Hydroxydodecanoyl-[acyl-carrier protein] <=> trans-Dodec-2-enoyl-[acp] + H2O (R04965, EC 4.2.1.59). Catalysed by 3-hydroxyacyl-[acyl-carrier protein] dehydratase / trans-2-decenoyl-[acyl-carrier protein] isomerase: fabA; 3-hydroxyacyl-[acyl-carrier-protein] dehydratase: fabZ, CFBP5473_09605.
20) trans-Dodec-2-enoyl-[acp] => Dodecanoyl-[acyl-carrier protein]. Dodecanoyl-[acyl-carrier protein] + NAD+ <=> trans-Dodec-2-enoyl-[acp] + NADH + H+ (R04724, EC 1.3.1.9). Catalysed by enoyl-[acyl-carrier protein] reductase I: fabI. Alternatively: Dodecanoyl-[acyl-carrier protein] + NADP+ <=> trans-Dodec-2-enoyl-[acp] + NADPH + H+ (R04725, EC 1.3.1.10). Catalysed by enoyl-[acyl-carrier protein] reductase I: fabI.
21) Dodecanoyl-[acyl-carrier protein] + Malonyl-[acyl-carrier protein] => 3-Oxotetradecanoyl-[acp]. Dodecanoyl-[acyl-carrier protein] + Malonyl-[acyl-carrier protein] <=> 3-Oxotetradecanoyl-[acp] + CO2 + Acyl-carrier protein (R04726, EC 2.3.1.179, 2.3.1.41). Catalysed by 3-oxoacyl-[acyl-carrier-protein] synthase I: fabB; 3-oxoacyl-[acyl-carrier-protein] synthase II: CFBP5473_09595, CFBP5473_09600, fabF.
22) 3-Oxotetradecanoyl-[acp] => (3R)-3-Hydroxytetradecanoyl-[acyl-carrier protein]. (3R)-3-Hydroxytetradecanoyl-[acyl-carrier protein] + NADP+ <=> 3-Oxotetradecanoyl-[acp] + NADPH + H+ (R04566, EC 1.1.1.100). Catalysed by 3-oxoacyl-[acyl-carrier protein] reductase: CFBP5473_04780, fabG, CFBP5473_10510, CFBP5473_15050, CFBP5473_24845.
23) (3R)-3-Hydroxytetradecanoyl-[acyl-carrier protein] => trans-Tetradec-2-enoyl-[acp]. (3R)-3-Hydroxytetradecanoyl-[acyl-carrier protein] <=> trans-Tetradec-2-enoyl-[acp] + H2O (R04568, EC 4.2.1.59). Catalysed by 3-hydroxyacyl-[acyl-carrier protein] dehydratase / trans-2-decenoyl-[acyl-carrier protein] isomerase: fabA; 3-hydroxyacyl-[acyl-carrier-protein] dehydratase: fabZ, CFBP5473_09605.
24) trans-Tetradec-2-enoyl-[acp] => Tetradecanoyl-[acp]. Tetradecanoyl-[acp] + NAD+ <=> trans-Tetradec-2-enoyl-[acp] + NADH + H+ (R04966, EC 1.3.1.9). Catalysed by enoyl-[acyl-carrier protein] reductase I: fabI. Alternatively: Tetradecanoyl-[acp] + NADP+ <=> trans-Tetradec-2-enoyl-[acp] + NADPH + H+ (R04967, EC 1.3.1.10). Catalysed by enoyl-[acyl-carrier protein] reductase I: fabI.
25) Tetradecanoyl-[acp] + Malonyl-[acyl-carrier protein] => 3-Oxohexadecanoyl-[acp]. Tetradecanoyl-[acp] + Malonyl-[acyl-carrier protein] <=> 3-Oxohexadecanoyl-[acp] + CO2 + Acyl-carrier protein (R04968, EC 2.3.1.179, 2.3.1.41). Catalysed by 3-oxoacyl-[acyl-carrier-protein] synthase I: fabB; 3-oxoacyl-[acyl-carrier-protein] synthase II: CFBP5473_09595, CFBP5473_09600, fabF.
26) 3-Oxohexadecanoyl-[acp] => (3R)-3-Hydroxypalmitoyl-[acyl-carrier protein]. (3R)-3-Hydroxypalmitoyl-[acyl-carrier protein] + NADP+ <=> 3-Oxohexadecanoyl-[acp] + NADPH + H+ (R04543, EC 1.1.1.100). Catalysed by 3-oxoacyl-[acyl-carrier protein] reductase: CFBP5473_04780, fabG, CFBP5473_10510, CFBP5473_15050, CFBP5473_24845.
27) (3R)-3-Hydroxypalmitoyl-[acyl-carrier protein] => trans-Hexadec-2-enoyl-[acp]. (3R)-3-Hydroxypalmitoyl-[acyl-carrier protein] <=> trans-Hexadec-2-enoyl-[acp] + H2O (R04544, EC 4.2.1.59). Catalysed by 3-hydroxyacyl-[acyl-carrier protein] dehydratase / trans-2-decenoyl-[acyl-carrier protein] isomerase: fabA; 3-hydroxyacyl-[acyl-carrier-protein] dehydratase: fabZ, CFBP5473_09605.
28) trans-Hexadec-2-enoyl-[acp] => Hexadecanoyl-[acp]. Hexadecanoyl-[acp] + NAD+ <=> trans-Hexadec-2-enoyl-[acp] + NADH + H+ (R04969, EC 1.3.1.9). Catalysed by enoyl-[acyl-carrier protein] reductase I: fabI. Alternatively: Hexadecanoyl-[acp] + NADP+ <=> trans-Hexadec-2-enoyl-[acp] + NADPH + H+ (R04970, EC 1.3.1.10). Catalysed by enoyl-[acyl-carrier protein] reductase I: fabI.

## Fatty acid biosynthesis, initiation (module M00082, complete in this genome)
1) Acetyl-CoA => Malonyl-CoA. ATP + Acetyl-CoA + HCO3- <=> ADP + Orthophosphate + Malonyl-CoA (R00742, EC 6.4.1.2). Catalysed by acetyl-CoA carboxylase, biotin carboxylase subunit: accC (CFBP5473_08915), CFBP5473_21650; acetyl-CoA carboxylase carboxyl transferase subunit alpha: CFBP5473_18205; acetyl-CoA carboxylase carboxyl transferase subunit beta: CFBP5473_01130; acetyl-CoA carboxylase biotin carboxyl carrier protein: CFBP5473_08910, CFBP5473_21645; acetyl-CoA/propionyl-CoA/long-chain acyl-CoA carboxylase, biotin carboxylase, biotin carboxyl carrier protein: CFBP5473_15480.
2) Malonyl-CoA => Malonyl-[acyl-carrier protein]. Malonyl-CoA + Acyl-carrier protein <=> CoA + Malonyl-[acyl-carrier protein] (R01626, EC 2.3.1.39). Catalysed by [acyl-carrier-protein] S-malonyltransferase: fabD (CFBP5473_09900).
3) From the substrate of step 1: Acetyl-CoA => Acetyl-[acyl-carrier protein]. Reaction R01624. No gene is listed for this step.
4) Acetyl-[acyl-carrier protein] + Malonyl-[acyl-carrier protein] => Acetoacetyl-[acp]. Reaction R04355 (fabB, CFBP5473_09595, CFBP5473_09600, fabF), as in step 1 of module M00083.
- Alternative to steps 3-4: Acetyl-CoA + Malonyl-[acyl-carrier protein] => Acetoacetyl-[acp]. Acetyl-CoA + Malonyl-[acyl-carrier protein] <=> Acetoacetyl-[acp] + CoA + CO2 (R10707, EC 2.3.1.180). Catalysed by 3-oxoacyl-[acyl-carrier-protein] synthase III: CFBP5473_09730.

## beta-Oxidation (module M00087, partly present)
1) Palmitoyl-CoA => trans-Hexadec-2-enoyl-CoA. Palmitoyl-CoA + FAD <=> trans-Hexadec-2-enoyl-CoA + FADH2 (R01279, EC 1.3.8.7). Catalysed by acyl-CoA dehydrogenase: CFBP5473_02485.
2) trans-Hexadec-2-enoyl-CoA <=> (S)-3-Hydroxyhexadecanoyl-CoA. (S)-3-Hydroxyhexadecanoyl-CoA <=> trans-Hexadec-2-enoyl-CoA + H2O (R04738, EC 4.2.1.17). Catalysed by enoyl-CoA hydratase: CFBP5473_14350; 3-hydroxyacyl-CoA dehydrogenase / enoyl-CoA hydratase / 3-hydroxybutyryl-CoA epimerase: CFBP5473_13450.
3) (S)-3-Hydroxyhexadecanoyl-CoA <=> 3-Oxopalmitoyl-CoA. (S)-3-Hydroxyhexadecanoyl-CoA + NAD+ <=> 3-Oxopalmitoyl-CoA + NADH + H+ (R04737, EC 1.1.1.35). Catalysed by 3-hydroxyacyl-CoA dehydrogenase / enoyl-CoA hydratase / 3-hydroxybutyryl-CoA epimerase: CFBP5473_13450; 3-hydroxyacyl-CoA dehydrogenase: CFBP5473_20355.
4) 3-Oxopalmitoyl-CoA <=> Tetradecanoyl-CoA + Acetyl-CoA. Reaction R03991. No gene is listed for this step.
5) Tetradecanoyl-CoA => trans-Tetradec-2-enoyl-CoA. Tetradecanoyl-CoA + FAD <=> trans-Tetradec-2-enoyl-CoA + FADH2 (R03990, EC 1.3.8.7). Catalysed by acyl-CoA dehydrogenase: CFBP5473_02485.
6) trans-Tetradec-2-enoyl-CoA <=> (S)-3-Hydroxytetradecanoyl-CoA. (S)-3-Hydroxytetradecanoyl-CoA <=> trans-Tetradec-2-enoyl-CoA + H2O (R04740, EC 4.2.1.17). Catalysed by enoyl-CoA hydratase: CFBP5473_14350; 3-hydroxyacyl-CoA dehydrogenase / enoyl-CoA hydratase / 3-hydroxybutyryl-CoA epimerase: CFBP5473_13450.
7) (S)-3-Hydroxytetradecanoyl-CoA <=> 3-Oxotetradecanoyl-CoA. (S)-3-Hydroxytetradecanoyl-CoA + NAD+ <=> 3-Oxotetradecanoyl-CoA + NADH (R04739, EC 1.1.1.35). Catalysed by 3-hydroxyacyl-CoA dehydrogenase / enoyl-CoA hydratase / 3-hydroxybutyryl-CoA epimerase: CFBP5473_13450; 3-hydroxyacyl-CoA dehydrogenase: CFBP5473_20355.
8) 3-Oxotetradecanoyl-CoA <=> Lauroyl-CoA + Acetyl-CoA. Reaction R03858. No gene is listed for this step.
9) Lauroyl-CoA => 2-trans-Dodecenoyl-CoA. Lauroyl-CoA + FAD <=> 2-trans-Dodecenoyl-CoA + FADH2 (R03857, EC 1.3.8.7). Catalysed by acyl-CoA dehydrogenase: CFBP5473_02485.
10) 2-trans-Dodecenoyl-CoA <=> (S)-3-Hydroxydodecanoyl-CoA. (S)-3-Hydroxydodecanoyl-CoA <=> 2-trans-Dodecenoyl-CoA + H2O (R04170, EC 4.2.1.17). Catalysed by enoyl-CoA hydratase: CFBP5473_14350; 3-hydroxyacyl-CoA dehydrogenase / enoyl-CoA hydratase / 3-hydroxybutyryl-CoA epimerase: CFBP5473_13450.
11) (S)-3-Hydroxydodecanoyl-CoA <=> 3-Oxododecanoyl-CoA. (S)-3-Hydroxydodecanoyl-CoA + NAD+ <=> 3-Oxododecanoyl-CoA + NADH + H+ (R04741, EC 1.1.1.35). Catalysed by 3-hydroxyacyl-CoA dehydrogenase / enoyl-CoA hydratase / 3-hydroxybutyryl-CoA epimerase: CFBP5473_13450; 3-hydroxyacyl-CoA dehydrogenase: CFBP5473_20355.
12) 3-Oxododecanoyl-CoA <=> Decanoyl-CoA + Acetyl-CoA. Reaction R04742. No gene is listed for this step.
13) Decanoyl-CoA => trans-Dec-2-enoyl-CoA. Decanoyl-CoA + FAD <=> trans-Dec-2-enoyl-CoA + FADH2 (R04754, EC 1.3.8.7). Catalysed by acyl-CoA dehydrogenase: CFBP5473_02485.
14) trans-Dec-2-enoyl-CoA <=> (S)-Hydroxydecanoyl-CoA. (S)-Hydroxydecanoyl-CoA <=> trans-Dec-2-enoyl-CoA + H2O (R04744, EC 4.2.1.17). Catalysed by enoyl-CoA hydratase: CFBP5473_14350; 3-hydroxyacyl-CoA dehydrogenase / enoyl-CoA hydratase / 3-hydroxybutyryl-CoA epimerase: CFBP5473_13450.
15) (S)-Hydroxydecanoyl-CoA <=> 3-Oxodecanoyl-CoA. (S)-Hydroxydecanoyl-CoA + NAD+ <=> 3-Oxodecanoyl-CoA + NADH + H+ (R04743, EC 1.1.1.35). Catalysed by 3-hydroxyacyl-CoA dehydrogenase: CFBP5473_20355.
16) 3-Oxodecanoyl-CoA <=> Octanoyl-CoA + Acetyl-CoA. Reaction R03778. No gene is listed for this step.
17) Octanoyl-CoA => trans-Oct-2-enoyl-CoA. Octanoyl-CoA + FAD <=> trans-Oct-2-enoyl-CoA + FADH2 (R03777, EC 1.3.8.7). Catalysed by acyl-CoA dehydrogenase: CFBP5473_02485.
18) trans-Oct-2-enoyl-CoA <=> (S)-3-Hydroxyoctanoyl-CoA. (S)-3-Hydroxyoctanoyl-CoA <=> trans-Oct-2-enoyl-CoA + H2O (R04746, EC 4.2.1.17). Catalysed by enoyl-CoA hydratase: CFBP5473_14350; 3-hydroxyacyl-CoA dehydrogenase / enoyl-CoA hydratase / 3-hydroxybutyryl-CoA epimerase: CFBP5473_13450.
19) (S)-3-Hydroxyoctanoyl-CoA <=> 3-Oxooctanoyl-CoA. (S)-3-Hydroxyoctanoyl-CoA + NAD+ <=> 3-Oxooctanoyl-CoA + NADH + H+ (R04745, EC 1.1.1.35). Catalysed by 3-hydroxyacyl-CoA dehydrogenase / enoyl-CoA hydratase / 3-hydroxybutyryl-CoA epimerase: CFBP5473_13450; 3-hydroxyacyl-CoA dehydrogenase: CFBP5473_20355.
20) 3-Oxooctanoyl-CoA <=> Hexanoyl-CoA + Acetyl-CoA. Reaction R04747. No gene is listed for this step.
21) Hexanoyl-CoA => trans-Hex-2-enoyl-CoA. Hexanoyl-CoA + FAD <=> trans-Hex-2-enoyl-CoA + FADH2 (R04751, EC 1.3.8.1, 1.3.8.7). Catalysed by butyryl-CoA dehydrogenase: CFBP5473_18040; acyl-CoA dehydrogenase: CFBP5473_02485.
22) trans-Hex-2-enoyl-CoA <=> (S)-Hydroxyhexanoyl-CoA. (S)-Hydroxyhexanoyl-CoA <=> trans-Hex-2-enoyl-CoA + H2O (R04749, EC 4.2.1.17). Catalysed by enoyl-CoA hydratase: CFBP5473_14350; 3-hydroxyacyl-CoA dehydrogenase / enoyl-CoA hydratase / 3-hydroxybutyryl-CoA epimerase: CFBP5473_13450.
23) (S)-Hydroxyhexanoyl-CoA <=> 3-Oxohexanoyl-CoA. (S)-Hydroxyhexanoyl-CoA + NAD+ <=> 3-Oxohexanoyl-CoA + NADH + H+ (R04748, EC 1.1.1.35). Catalysed by 3-hydroxyacyl-CoA dehydrogenase / enoyl-CoA hydratase / 3-hydroxybutyryl-CoA epimerase: CFBP5473_13450; 3-hydroxyacyl-CoA dehydrogenase: CFBP5473_20355.
24) 3-Oxohexanoyl-CoA <=> Butanoyl-CoA + Acetyl-CoA. Acetyl-CoA + Butanoyl-CoA <=> CoA + 3-Oxohexanoyl-CoA (R01177, EC 2.3.1.9). Catalysed by acetyl-CoA C-acetyltransferase: CFBP5473_01540, CFBP5473_13455, CFBP5473_19620.
25) Butanoyl-CoA <=> Crotonoyl-CoA. Butanoyl-CoA + FAD <=> FADH2 + Crotonoyl-CoA (R01175, EC 1.3.8.1, 1.3.8.7). Catalysed by butyryl-CoA dehydrogenase: CFBP5473_18040; acyl-CoA dehydrogenase: CFBP5473_02485.
26) Crotonoyl-CoA <=> (S)-3-Hydroxybutanoyl-CoA. (S)-3-Hydroxybutanoyl-CoA <=> Crotonoyl-CoA + H2O (R03026, EC 4.2.1.17). Catalysed by enoyl-CoA hydratase: CFBP5473_14350; 3-hydroxyacyl-CoA dehydrogenase / enoyl-CoA hydratase / 3-hydroxybutyryl-CoA epimerase: CFBP5473_13450.
27) (S)-3-Hydroxybutanoyl-CoA <=> Acetoacetyl-CoA. (S)-3-Hydroxybutanoyl-CoA + NAD+ <=> Acetoacetyl-CoA + NADH + H+ (R01975, EC 1.1.1.35). Catalysed by 3-hydroxyacyl-CoA dehydrogenase / enoyl-CoA hydratase / 3-hydroxybutyryl-CoA epimerase: CFBP5473_13450; 3-hydroxyacyl-CoA dehydrogenase: CFBP5473_20355.
28) Acetoacetyl-CoA <=> Acetyl-CoA. 2 Acetyl-CoA <=> CoA + Acetoacetyl-CoA (R00238, EC 2.3.1.9). Catalysed by acetyl-CoA C-acetyltransferase: CFBP5473_01540, CFBP5473_13455, CFBP5473_19620.

## Further reactions
- Hexadecanoic acid => Palmitoyl-CoA. ATP + Hexadecanoic acid + CoA <=> AMP + Palmitoyl-CoA + Diphosphate (R01280, EC 6.2.1.3). Catalysed by long-chain-fatty-acid---CoA ligase: CFBP5473_13895.
- Hexadecanoyl-[acp] => 3-Oxostearoyl-[acp]. Hexadecanoyl-[acp] + Malonyl-[acyl-carrier protein] <=> 3-Oxostearoyl-[acp] + Acyl-carrier protein + CO2 (R07762, EC 2.3.1.179, 2.3.1.41). Catalysed by 3-oxoacyl-[acyl-carrier-protein] synthase I: fabB; 3-oxoacyl-[acyl-carrier-protein] synthase II: CFBP5473_09595, CFBP5473_09600, fabF.
- 3-Oxostearoyl-[acp] => (3R)-3-Hydroxyoctadecanoyl-[acyl-carrier protein]. 3-Oxostearoyl-[acp] + NADPH + H+ <=> (3R)-3-Hydroxyoctadecanoyl-[acyl-carrier protein] + NADP+ (R07763, EC 1.1.1.100). Catalysed by 3-oxoacyl-[acyl-carrier protein] reductase: CFBP5473_04780, fabG, CFBP5473_10510, CFBP5473_15050, CFBP5473_24845.
- (3R)-3-Hydroxyoctadecanoyl-[acyl-carrier protein] => (2E)-Octadecenoyl-[acp]. (3R)-3-Hydroxyoctadecanoyl-[acyl-carrier protein] <=> (2E)-Octadecenoyl-[acp] + H2O (R07764, EC 2.3.1.-, 4.2.1.-). Catalysed by 3-hydroxyacyl-[acyl-carrier-protein] dehydratase: fabZ, CFBP5473_09605.
- (2E)-Octadecenoyl-[acp] => Octadecanoyl-[acyl-carrier protein]. (2E)-Octadecenoyl-[acp] + NADH + H+ <=> Octadecanoyl-[acyl-carrier protein] + NAD+ (R07765, EC 1.3.1.9). Catalysed by enoyl-[acyl-carrier protein] reductase I: fabI.

## Modules complete in this genome
- beta-Oxidation, acyl-CoA synthesis (M00086)
- Fatty acid biosynthesis, initiation (M00082)
- Fatty acid biosynthesis, elongation (M00083)
